AGORA2 Yersinia enterocolitica subsp palearctica YE P1: Terpenoid backbone biosynthesis
Organism: Yersinia enterocolitica subsp palearctica YE P1
19 reactions and 18 genes.

- Glyceraldehyde 3-phosphate + H+ + Pyruvate -> CO2 + 1-deoxy-D-xylulose 5-phosphate in the cytosol. 1-deoxy-D-xylulose 5-phosphate synthase (EC 4.1.3.37), encoded by 1329363.3.2055.peg.
- 1-deoxy-D-xylulose 5-phosphate + H+ + NADPH <-> 2-C-methyl-D-erythritol 4-phosphate + NADP+ in the cytosol. 1-deoxy-D-xylulose reductoisomerase, reversible (EC 1.1.1.267), encoded by YEP1_RS01590 or WP_005176851.1.
- 2-C-methyl-D-erythritol 4-phosphate + CTP + H+ -> 4-(cytidine 5-diphospho)-2-C-methyl-D-erythritol + Diphosphate in the cytosol. 2-C-methyl-D-erythritol 4-phosphate cytidylyltransferase (EC 2.7.7.60), encoded by YEP1_RS10080 or WP_005163297.1.
- 4-(cytidine 5-diphospho)-2-C-methyl-D-erythritol + ATP -> 2-phospho-4-(cytidine 5-diphospho)-2-C-methyl-D-erythritol + ADP + H+ in the cytosol. 4-(cytidine 5-diphospho)-2-C-methyl-D-erythritol kinase (EC 2.7.1.148), encoded by YEP1_RS14735.
- 2-phospho-4-(cytidine 5-diphospho)-2-C-methyl-D-erythritol -> 2-C-methyl-D-erythritol 2,4-cyclodiphosphate + CMP in the cytosol. 2-C-methyl-D-erythritol 2,4-cyclodiphosphate synthase (EC 4.6.1.12), encoded by YEP1_RS10085 or WP_005163296.1.
- 2-C-methyl-D-erythritol 2,4-cyclodiphosphate + NADH -> 1-hydroxy-2-methyl-2-(E)-butenyl 4-diphosphate + H2O + NAD+ in the cytosol. 2C-methyl-D-erythritol 2,4 cyclodiphosphate dehydratase (EC 1.17.7.1), encoded by YEP1_RS00670.
- 1-hydroxy-2-methyl-2-(E)-butenyl 4-diphosphate + H+ + NADH -> Dimethylallyl diphosphate + H2O + NAD+ in the cytosol. 1-hydroxy-2-methyl-2-(E)-butenyl 4-diphosphate reductase (dmpp) (EC 1.17.1.2), encoded by YEP1_RS02765 or WP_005156998.1.
- Aspulvinone E + 2 Dimethylallyl diphosphate <-> Aspulvinone H + 2 Diphosphate in the cytosol. Dimethylallyl-diphosphate:aspulvinone-E dimethylallyltransferase, encoded by YEP1_RS07960.
- 1-hydroxy-2-methyl-2-(E)-butenyl 4-diphosphate + H+ + NADPH <-> Dimethylallyl diphosphate + H2O + NADP+ in the cytosol. 4-hydroxy-3-methylbut-2-enyl diphosphate reductase (NADP), reversible (EC 1.17.1.2), encoded by YEP1_RS02765 or WP_005156998.1.
- Dimethylallyl diphosphate + Leachianone G <-> Diphosphate + Sophoraflavanone G in the cytosol. dimethylallyl-diphosphate:leachianone-G 2-dimethylallyltransferase, encoded by YEP1_RS03905.
- Dimethylallyl diphosphate + Naringenin <-> Flavaprenin + Diphosphate in the cytosol. dimethylallyl-diphosphate:naringenin 8-dimethylallyltransferase, encoded by YEP1_RS07680 or WP_005163872.1.
- 1-hydroxy-2-methyl-2-(E)-butenyl 4-diphosphate + H+ + NADH -> H2O + Isopentenyl diphosphate + NAD+ in the cytosol. 1-hydroxy-2-methyl-2-(E)-butenyl 4-diphosphate reductase (ipdp) (EC 1.17.1.2), encoded by YEP1_RS02765 or WP_005156998.1.
- 2-trans,6-trans,10-trans-geranylgeranyl diphosphate(3-) + Isopentenyl diphosphate -> all-trans-Pentaprenyl diphosphate + Diphosphate in the cytosol. geranylgeranyltranstransferase (EC 2.5.1.81), encoded by WP_005156295.1 or YEP1_RS03705.
- Isopentenyl diphosphate + all-trans-Pentaprenyl diphosphate -> all-trans-Hexaprenyl diphosphate + Diphosphate in the cytosol. trans-pentaprenyltranstransferase (EC 2.5.1.90), encoded by WP_005156295.1 or YEP1_RS03705.
- all-trans-Hexaprenyl diphosphate + Isopentenyl diphosphate -> all-trans-Heptaprenyl diphosphate + Diphosphate in the cytosol. trans-hexaprenyltranstransferase (EC 2.5.1.30), encoded by WP_005156295.1 or YEP1_RS03705.
- all-trans-Heptaprenyl diphosphate + Isopentenyl diphosphate -> all-trans-Octaprenyl diphosphate + Diphosphate in the cytosol. all-trans-Heptaprenyltransferase (EC 2.5.1.90), encoded by YEP1_RS03705 or WP_005156295.1.
- 1-hydroxy-2-methyl-2-(E)-butenyl 4-diphosphate + H+ + NADPH -> H2O + Isopentenyl diphosphate + NADP+ in the cytosol. isopentenyl-diphosphateNAD(P)+ oxidoreductase (EC 1.17.1.2), encoded by WP_005156998.1 or YEP1_RS02765.
- H2O + O2 + Prenyl-L-cysteine -> L-cysteine + Hydrogen peroxide + Prenal in the cytosol. S-prenyl-L-cysteine:oxygen oxidoreductase, encoded by WP_005181201.1.
- 4-hydroxybenzoate + all-trans-Nonaprenyl diphosphate; solanesyl diphosphate <-> Nonaprenyl-4-hydroxybenzoate + Diphosphate in the cytosol. solanesyl-diphosphate:4-hydroxybenzoate nonaprenyltransferase, encoded by YEP1_RS07960.

Genes: YEP1_RS14735, YEP1_RS07960, YEP1_RS02765, WP_005156998.1, YEP1_RS01590, WP_005176851.1, 1329363.3.2055.peg, WP_005156295.1, YEP1_RS03705, YEP1_RS03905, YEP1_RS00670, YEP1_RS10085, WP_005163296.1, YEP1_RS10080, WP_005163297.1, YEP1_RS07680, WP_005163872.1, WP_005181201.1